Metabolic pathways - Gymnodraco acuticeps (part 3 of 13)
KEGG pathway gacu01100
Organism: Gymnodraco acuticeps (Eukaryotes > Animals > Fishes > other Teleostei)
The steps and any description are KEGG's general ones. This genome's genes are matched to them by orthology.

beta-Oxidation, peroxisome, VLCFA (module M00861, complete in this genome):
Step 2: (2E,6Z,9Z,12Z,15Z,18Z,21Z)-Tetracosaheptaenoyl-CoA => (3R,6Z,9Z,12Z,15Z,18Z,21Z)-3-Hydroxytetracosahexaenoyl-CoA. (3R,6Z,9Z,12Z,15Z,18Z,21Z)-3-Hydroxytetracosahexaenoyl-CoA <=> (2E,6Z,9Z,12Z,15Z,18Z,21Z)-Tetracosaheptaenoyl-CoA + H2O (R07935, EC 4.2.1.119). Catalysed by (3R)-3-hydroxyacyl-CoA dehydrogenase / 3a,7a,12a-trihydroxy-5b-cholest-24-enoyl-CoA hydratase / enoyl-CoA hydratase 2: 117560874.
Step 3: (3R,6Z,9Z,12Z,15Z,18Z,21Z)-3-Hydroxytetracosahexaenoyl-CoA => (6Z,9Z,12Z,15Z,18Z,21Z)-3-Oxotetracosahexaenoyl-CoA. (3R,6Z,9Z,12Z,15Z,18Z,21Z)-3-Hydroxytetracosahexaenoyl-CoA + NAD+ <=> (6Z,9Z,12Z,15Z,18Z,21Z)-3-Oxotetracosahexaenoyl-CoA + NADH + H+ (R07936, EC 1.1.1.-). Catalysed by (3R)-3-hydroxyacyl-CoA dehydrogenase / 3a,7a,12a-trihydroxy-5b-cholest-24-enoyl-CoA hydratase / enoyl-CoA hydratase 2: 117560874.
Step 4: (6Z,9Z,12Z,15Z,18Z,21Z)-3-Oxotetracosahexaenoyl-CoA => (4Z,7Z,10Z,13Z,16Z,19Z)-Docosahexaenoyl-CoA. (4Z,7Z,10Z,13Z,16Z,19Z)-Docosahexaenoyl-CoA + Acetyl-CoA <=> CoA + (6Z,9Z,12Z,15Z,18Z,21Z)-3-Oxotetracosahexaenoyl-CoA (R07937, EC 2.3.1.16, 2.3.1.176). Catalysed by acetyl-CoA acyltransferase 1: acaa1; sterol carrier protein 2: scp2a (117545647).
Step 5: New starting compound: (6Z,9Z,12Z,15Z,18Z)-Tetracosapentaenoyl-CoA => (2E,6Z,9Z,12Z,15Z,18Z)-Tetracosahexaenoyl-CoA. (6Z,9Z,12Z,15Z,18Z)-Tetracosapentaenoyl-CoA + Oxygen <=> (2E,6Z,9Z,12Z,15Z,18Z)-Tetracosahexaenoyl-CoA + Hydrogen peroxide (R07950, EC 1.3.3.6). Catalysed by acyl-CoA oxidase: acox1, acox3.
Step 6: (2E,6Z,9Z,12Z,15Z,18Z)-Tetracosahexaenoyl-CoA => (3R,6Z,9Z,12Z,15Z,18Z)-3-Hydroxytetracosapentaenoyl-CoA. (3R,6Z,9Z,12Z,15Z,18Z)-3-Hydroxytetracosapentaenoyl-CoA <=> (2E,6Z,9Z,12Z,15Z,18Z)-Tetracosahexaenoyl-CoA + H2O (R07951, EC 4.2.1.119). Catalysed by (3R)-3-hydroxyacyl-CoA dehydrogenase / 3a,7a,12a-trihydroxy-5b-cholest-24-enoyl-CoA hydratase / enoyl-CoA hydratase 2: 117560874.
Step 7: (3R,6Z,9Z,12Z,15Z,18Z)-3-Hydroxytetracosapentaenoyl-CoA => (6Z,9Z,12Z,15Z,18Z)-3-Oxotetracosapentaenoyl-CoA. (3R,6Z,9Z,12Z,15Z,18Z)-3-Hydroxytetracosapentaenoyl-CoA + NAD+ <=> (6Z,9Z,12Z,15Z,18Z)-3-Oxotetracosapentaenoyl-CoA + NADH + H+ (R07952, EC 1.1.1.-). Catalysed by (3R)-3-hydroxyacyl-CoA dehydrogenase / 3a,7a,12a-trihydroxy-5b-cholest-24-enoyl-CoA hydratase / enoyl-CoA hydratase 2: 117560874.
Step 8: (6Z,9Z,12Z,15Z,18Z)-3-Oxotetracosapentaenoyl-CoA => (4Z,7Z,10Z,13Z,16Z)-Docosapentaenoyl-CoA. (4Z,7Z,10Z,13Z,16Z)-Docosapentaenoyl-CoA + Acetyl-CoA <=> CoA + (6Z,9Z,12Z,15Z,18Z)-3-Oxotetracosapentaenoyl-CoA (R07953, EC 2.3.1.16, 2.3.1.176). Catalysed by acetyl-CoA acyltransferase 1: acaa1; sterol carrier protein 2: scp2a.

Heme biosynthesis, animals and fungi, glycine => heme (module M00868, complete in this genome):
Step 1: Glycine <=> 5-Aminolevulinate. Succinyl-CoA + Glycine <=> 5-Aminolevulinate + CoA + CO2 (R00830, EC 2.3.1.37). Catalysed by 5-aminolevulinate synthase: alas2 (117541841), 117543072, alas1 (117547542).
Step 2: 5-Aminolevulinate <=> Porphobilinogen. 2 5-Aminolevulinate <=> Porphobilinogen + 2 H2O (R00036, EC 4.2.1.24). Catalysed by porphobilinogen synthase: alad (117558793).
Step 3: Porphobilinogen <=> Hydroxymethylbilane. 4 Porphobilinogen + H2O <=> Hydroxymethylbilane + 4 Ammonia (R00084, EC 2.5.1.61). Catalysed by hydroxymethylbilane synthase: 117562156.
Step 4: Hydroxymethylbilane <=> Uroporphyrinogen III. Hydroxymethylbilane <=> Uroporphyrinogen III + H2O (R03165, EC 4.2.1.75). Catalysed by uroporphyrinogen-III synthase: uros (117543923).
Step 5: Uroporphyrinogen III <=> Coproporphyrinogen III. Uroporphyrinogen III <=> Coproporphyrinogen III + 4 CO2 (R03197, EC 4.1.1.37). Catalysed by uroporphyrinogen decarboxylase: urod (117553292).
Step 6: Coproporphyrinogen III <=> Protoporphyrinogen IX. Coproporphyrinogen III + Oxygen <=> Protoporphyrinogen IX + 2 CO2 + 2 H2O (R03220, EC 1.3.3.3). Catalysed by coproporphyrinogen III oxidase: cpox (117555100).
Step 7: Protoporphyrinogen IX <=> Protoporphyrin. Protoporphyrinogen IX + 3 Oxygen <=> Protoporphyrin + 3 Hydrogen peroxide (R03222, EC 1.3.3.4). Catalysed by protoporphyrinogen/coproporphyrinogen III oxidase: ppox (117554264).
Step 8: Protoporphyrin <=> Heme. Protoporphyrin + Fe2+ <=> Heme + 2 H+ (R00310, EC 4.98.1.1). Catalysed by protoporphyrin/coproporphyrin ferrochelatase: fech (117549129).

NAD biosynthesis, tryptophan => quinolinate => NAD (module M00912, complete in this genome):
Step 1: L-Tryptophan <=> L-Formylkynurenine. L-Tryptophan + Oxygen <=> L-Formylkynurenine (R00678, EC 1.13.11.11, 1.13.11.52). Catalysed by tryptophan 2,3-dioxygenase: tdo2a (117553605); indoleamine 2,3-dioxygenase: 117560899, ido1 (117561112).
Step 2: L-Formylkynurenine <=> L-Kynurenine. L-Formylkynurenine + H2O <=> Formate + L-Kynurenine (R01959, EC 3.5.1.9). Catalysed by arylformamidase: afmid (117561667).
Step 3: L-Kynurenine <=> 3-Hydroxy-L-kynurenine. L-Kynurenine + Oxygen + NADPH + H+ <=> 3-Hydroxy-L-kynurenine + NADP+ + H2O (R01960, EC 1.14.13.9). Catalysed by kynurenine 3-monooxygenase: 117551442.
Step 4: 3-Hydroxy-L-kynurenine <=> 3-Hydroxyanthranilate. 3-Hydroxy-L-kynurenine + H2O <=> 3-Hydroxyanthranilate + L-Alanine (R02668, EC 3.7.1.3). Catalysed by kynureninase: kynu (117546628).
Step 5: 3-Hydroxyanthranilate <=> 2-Amino-3-carboxymuconate semialdehyde. 3-Hydroxyanthranilate + Oxygen <=> 2-Amino-3-carboxymuconate semialdehyde (R02665, EC 1.13.11.6). Catalysed by 3-hydroxyanthranilate 3,4-dioxygenase: haao (117551513).
Step 6: 2-Amino-3-carboxymuconate semialdehyde <=> Quinolinate. Quinolinate + H2O <=> 2-Amino-3-carboxymuconate semialdehyde (R04293). Non-enzymatic.
Step 7: Quinolinate <=> Nicotinate D-ribonucleotide. Nicotinate D-ribonucleotide + Diphosphate + CO2 <=> Quinolinate + 5-Phospho-alpha-D-ribose 1-diphosphate (R03348, EC 2.4.2.19). Catalysed by nicotinate-nucleotide pyrophosphorylase (carboxylating): 117562519.
Step 8: Nicotinate D-ribonucleotide <=> Deamino-NAD+. ATP + Nicotinate D-ribonucleotide <=> Diphosphate + Deamino-NAD+ (R03005, EC 2.7.7.1, 2.7.7.18). Catalysed by nicotinamide mononucleotide adenylyltransferase: 117532731.
Step 9: Deamino-NAD+ <=> NAD+. ATP + Deamino-NAD+ + L-Glutamine + H2O <=> AMP + Diphosphate + NAD+ + L-Glutamate (R00257, EC 6.3.5.1). Catalysed by NAD+ synthase (glutamine-hydrolysing): nadsyn1 (117554625).

Ubiquinone biosynthesis, eukaryotes, 4-hydroxybenzoate + polyprenyl-PP => ubiquinone (module M00128, complete in this genome):
Step 1: 4-Hydroxybenzoate + all-trans-Polyprenyl diphosphate <=> 4-Hydroxy-3-polyprenylbenzoate. all-trans-Polyprenyl diphosphate + 4-Hydroxybenzoate <=> 4-Hydroxy-3-polyprenylbenzoate + Diphosphate (R05000, EC 2.5.1.39). Catalysed by 4-hydroxybenzoate polyprenyltransferase: coq2 (117552022).
Step 2: 4-Hydroxy-3-polyprenylbenzoate <=> 3,4-Dihydroxy-5-polyprenylbenzoate. 4-Hydroxy-3-polyprenylbenzoate + 2 Reduced [2Fe-2S] ferredoxin + Oxygen + 2 H+ <=> 3,4-Dihydroxy-5-polyprenylbenzoate + 2 Oxidized [2Fe-2S] ferredoxin + H2O (R08770, EC 1.14.15.45). Catalysed by 4-hydroxy-3-polyprenylbenzoate 5-hydroxylase / 2-methoxy-6-polyprenylphenol 4-hydroxylase: coq6 (117550209).
Step 3: 3,4-Dihydroxy-5-polyprenylbenzoate <=> 3-Methoxy-4-hydroxy-5-polyprenylbenzoate. 3,4-Dihydroxy-5-polyprenylbenzoate + S-Adenosyl-L-methionine <=> 3-Methoxy-4-hydroxy-5-polyprenylbenzoate + S-Adenosyl-L-homocysteine (R08771, EC 2.1.1.114). Catalysed by polyprenyldihydroxybenzoate methyltransferase / 3-demethylubiquinol 3-O-methyltransferase: coq3 (117554768).
Step 4: 3-Methoxy-4-hydroxy-5-polyprenylbenzoate <=> 2-Polyprenyl-6-methoxyphenol. 3-Methoxy-4-hydroxy-5-polyprenylbenzoate <=> 2-Polyprenyl-6-methoxyphenol + CO2 (R08772, EC 4.1.1.130). Catalysed by 4-hydroxy-3-methoxy-5-polyprenylbenzoate decarboxylase: coq4 (117538207).
Step 5: 2-Polyprenyl-6-methoxyphenol <=> 2-Methoxy-6-all-trans-polyprenyl-1,4-benzoquinol. 2-Polyprenyl-6-methoxyphenol + 2 Reduced [2Fe-2S] ferredoxin + Oxygen + 2 H+ <=> 2-Methoxy-6-all-trans-polyprenyl-1,4-benzoquinol + 2 Oxidized [2Fe-2S] ferredoxin + H2O (R13426, EC 1.14.15.46). Catalysed by 4-hydroxy-3-polyprenylbenzoate 5-hydroxylase / 2-methoxy-6-polyprenylphenol 4-hydroxylase: coq6.
Step 6: 2-Methoxy-6-all-trans-polyprenyl-1,4-benzoquinol <=> 5-Methoxy-2-methyl-3-(all-trans-polyprenyl)benzene-1,4-diol. S-Adenosyl-L-methionine + 2-Methoxy-6-all-trans-polyprenyl-1,4-benzoquinol <=> S-Adenosyl-L-homocysteine + 5-Methoxy-2-methyl-3-(all-trans-polyprenyl)benzene-1,4-diol (R09737, EC 2.1.1.201). Catalysed by 2-methoxy-6-polyprenyl-1,4-benzoquinol methylase: coq5 (117552051).
Step 7: 5-Methoxy-2-methyl-3-(all-trans-polyprenyl)benzene-1,4-diol => 2-Polyprenyl-3-methyl-6-methoxy-1,4-benzoquinone. Reaction R13456. No gene is listed for this step.
Step 8: 2-Polyprenyl-3-methyl-6-methoxy-1,4-benzoquinone <=> 2-Polyprenyl-3-methyl-5-hydroxy-6-methoxy-1,4-benzoquinone. 2-Polyprenyl-3-methyl-6-methoxy-1,4-benzoquinone + NADH + Oxygen <=> 2-Polyprenyl-3-methyl-5-hydroxy-6-methoxy-1,4-benzoquinone + NAD+ + H2O (R13408, EC 1.14.13.253). Catalysed by 3-demethoxyubiquinone 3-hydroxylase (NADH): coq7 (117537227).
Step 9: 2-Polyprenyl-3-methyl-5-hydroxy-6-methoxy-1,4-benzoquinone <=> Ubiquinone. 2-Polyprenyl-3-methyl-5-hydroxy-6-methoxy-1,4-benzoquinone + S-Adenosyl-L-methionine <=> Ubiquinone + S-Adenosyl-L-homocysteine (R08781, EC 2.1.1.64). Catalysed by polyprenyldihydroxybenzoate methyltransferase / 3-demethylubiquinol 3-O-methyltransferase: coq3.

Tryptophan metabolism, tryptophan => kynurenine => 2-aminomuconate (module M00038, complete in this genome):
Step 1: L-Tryptophan <=> L-Formylkynurenine. Reaction R00678 (tdo2a, 117560899, ido1), as in step 1 of module M00912.
Step 2: L-Formylkynurenine <=> L-Kynurenine. Reaction R01959 (afmid), as in step 2 of module M00912.
Step 3: L-Kynurenine <=> 3-Hydroxy-L-kynurenine. Reaction R01960 (117551442), as in step 3 of module M00912.
Step 4: 3-Hydroxy-L-kynurenine <=> 3-Hydroxyanthranilate. Reaction R02668 (kynu), as in step 4 of module M00912.
Step 5: 3-Hydroxyanthranilate <=> 2-Amino-3-carboxymuconate semialdehyde. Reaction R02665 (haao), as in step 5 of module M00912.
Step 6: 2-Amino-3-carboxymuconate semialdehyde <=> 2-Aminomuconate semialdehyde. 2-Amino-3-carboxymuconate semialdehyde <=> 2-Aminomuconate semialdehyde + CO2 (R04323, EC 4.1.1.45). Catalysed by aminocarboxymuconate-semialdehyde decarboxylase: acmsd (117541543).
Step 7: 2-Aminomuconate semialdehyde <=> 2-Aminomuconate. 2-Aminomuconate semialdehyde + NAD+ + H2O <=> 2-Aminomuconate + H+ + NADH (R03889, EC 1.2.1.32). Catalysed by aminomuconate-semialdehyde dehydrogenase: aldh8a1 (117558073).

Steroid hormone biosynthesis, cholesterol => pregnenolone => progesterone (module M00107, complete in this genome):
Step 1: Cholesterol <=> 20alpha-Hydroxycholesterol. Cholesterol + Oxygen + 2 H+ + 2 Reduced adrenal ferredoxin <=> 20alpha-Hydroxycholesterol + H2O + 2 Oxidized adrenal ferredoxin (R01454, EC 1.14.15.6). Catalysed by cholesterol monooxygenase (side-chain-cleaving): 117538821.
Step 2: 20alpha-Hydroxycholesterol <=> 20alpha,22beta-Dihydroxycholesterol. 20alpha-Hydroxycholesterol + Oxygen + 2 Reduced adrenal ferredoxin + 2 H+ <=> 20alpha,22beta-Dihydroxycholesterol + H2O + 2 Oxidized adrenal ferredoxin (R04854, EC 1.14.15.6). Catalysed by cholesterol monooxygenase (side-chain-cleaving): 117538821.
Step 3: From the substrate of step 1: Cholesterol <=> 22(R)-Hydroxycholesterol. Cholesterol + Oxygen + 2 Reduced adrenal ferredoxin + 2 H+ <=> 22(R)-Hydroxycholesterol + H2O + 2 Oxidized adrenal ferredoxin (R02723, EC 1.14.15.6). Catalysed by cholesterol monooxygenase (side-chain-cleaving): 117538821.
Step 4: 22(R)-Hydroxycholesterol <=> 20alpha,22beta-Dihydroxycholesterol. 22(R)-Hydroxycholesterol + Oxygen + 2 Reduced adrenal ferredoxin + 2 H+ <=> 20alpha,22beta-Dihydroxycholesterol + H2O + 2 Oxidized adrenal ferredoxin (R04855, EC 1.14.15.6). Catalysed by cholesterol monooxygenase (side-chain-cleaving): 117538821.
Step 5: 20alpha,22beta-Dihydroxycholesterol <=> Pregnenolone. 20alpha,22beta-Dihydroxycholesterol + Oxygen + 2 Reduced adrenal ferredoxin + 2 H+ <=> 4-Methylpentanal + Pregnenolone + 2 H2O + 2 Oxidized adrenal ferredoxin (R03933, EC 1.14.15.6). Catalysed by cholesterol monooxygenase (side-chain-cleaving): 117538821.
Step 6: Pregnenolone <=> Progesterone. Pregnenolone + NAD+ <=> Progesterone + NADH + H+ (R02216, EC 1.1.1.145, 5.3.3.1). Catalysed by 3beta-hydroxy-Delta5-steroid dehydrogenase / steroid Delta-isomerase: hsd3b1 (117536557).

C19/C18-Steroid hormone biosynthesis, pregnenolone => androstenedione => estrone (module M00110, complete in this genome):
Step 1: Pregnenolone <=> 17alpha-Hydroxypregnenolone. Pregnenolone + [Reduced NADPH---hemoprotein reductase] + Oxygen <=> 17alpha-Hydroxypregnenolone + [Oxidized NADPH---hemoprotein reductase] + H2O (R03783, EC 1.14.14.19). Catalysed by steroid 17alpha-monooxygenase / 17alpha-hydroxyprogesterone deacetylase: cyp17a1 (117532575), 117561641.
Step 2: 17alpha-Hydroxypregnenolone <=> Dehydroepiandrosterone. 17alpha-Hydroxypregnenolone + [Reduced NADPH---hemoprotein reductase] + Oxygen <=> Dehydroepiandrosterone + Acetate + [Oxidized NADPH---hemoprotein reductase] + H2O (R08517, EC 1.14.14.32). Catalysed by steroid 17alpha-monooxygenase / 17alpha-hydroxyprogesterone deacetylase: cyp17a1, 117561641.
Step 3: Dehydroepiandrosterone <=> Androstenedione. Dehydroepiandrosterone + NAD+ <=> Androstenedione + NADH + H+ (R01837, EC 1.1.1.145, 5.3.3.1). Catalysed by 3beta-hydroxy-Delta5-steroid dehydrogenase / steroid Delta-isomerase: hsd3b1.
Step 4: Androstenedione <=> 19-Hydroxyandrost-4-ene-3,17-dione. Androstenedione + [Reduced NADPH---hemoprotein reductase] + Oxygen <=> 19-Hydroxyandrost-4-ene-3,17-dione + [Oxidized NADPH---hemoprotein reductase] + H2O (R01840, EC 1.14.14.14). Catalysed by aromatase: 117538803, cyp19a1a (117549393).
Step 5: 19-Hydroxyandrost-4-ene-3,17-dione <=> 19-Oxoandrost-4-ene-3,17-dione. 19-Hydroxyandrost-4-ene-3,17-dione + [Reduced NADPH---hemoprotein reductase] + Oxygen <=> 19-Oxoandrost-4-ene-3,17-dione + [Oxidized NADPH---hemoprotein reductase] + 2 H2O (R04759, EC 1.14.14.14). Catalysed by aromatase: 117538803, cyp19a1a.
Step 6: 19-Oxoandrost-4-ene-3,17-dione <=> Estrone. 19-Oxoandrost-4-ene-3,17-dione + Oxygen + [Reduced NADPH---hemoprotein reductase] <=> Estrone + Formate + [Oxidized NADPH---hemoprotein reductase] + H2O (R02351, EC 1.14.14.14). Catalysed by aromatase: 117538803, cyp19a1a.

Pyrimidine degradation, uracil => beta-alanine, thymine => 3-aminoisobutanoate (module M00046, complete in this genome):
Step 1: Uracil <=> 5,6-Dihydrouracil. 5,6-Dihydrouracil + NADP+ <=> Uracil + NADPH + H+ (R00978, EC 1.3.1.2). Catalysed by dihydropyrimidine dehydrogenase (NADP+): 117545494.
Step 2: 5,6-Dihydrouracil <=> 3-Ureidopropionate. 5,6-Dihydrouracil + H2O <=> 3-Ureidopropionate (R02269, EC 3.5.2.2). Catalysed by dihydropyrimidinase: dpys (117553776).
Step 3: 3-Ureidopropionate <=> beta-Alanine. 3-Ureidopropionate + H2O <=> beta-Alanine + CO2 + Ammonia (R00905, EC 3.5.1.6). Catalysed by beta-ureidopropionase: upb1 (117542493).
Step 4: New starting compound: Thymine <=> (R)-5,6-Dihydrothymine. (R)-5,6-Dihydrothymine + NADP+ <=> Thymine + NADPH + H+ (R01415, EC 1.3.1.2). Catalysed by dihydropyrimidine dehydrogenase (NADP+): 117545494.
Step 5: (R)-5,6-Dihydrothymine <=> (R)-3-Ureidoisobutyrate. (R)-5,6-Dihydrothymine + H2O <=> (R)-3-Ureidoisobutyrate (R03055, EC 3.5.2.2). Catalysed by dihydropyrimidinase: dpys.
Step 6: (R)-3-Ureidoisobutyrate <=> (R)-3-Amino-2-methylpropanoate. (R)-3-Ureidoisobutyrate + H2O <=> (R)-3-Amino-2-methylpropanoate + CO2 + Ammonia (R04666, EC 3.5.1.6). Catalysed by beta-ureidopropionase: upb1.

Tyrosine degradation, tyrosine => homogentisate (module M00044, complete in this genome):
Step 1: L-Tyrosine <=> 3-(4-Hydroxyphenyl)pyruvate. L-Tyrosine + 2-Oxoglutarate <=> 3-(4-Hydroxyphenyl)pyruvate + L-Glutamate (R00734, EC 2.6.1.1, 2.6.1.5). Catalysed by tyrosine aminotransferase: tat; aspartate aminotransferase, cytoplasmic: got1 (117538210), 117549538, got1l1 (117561139); aspartate aminotransferase, mitochondrial: 117533335. Alternatively: L-Tyrosine + H2O + Oxygen <=> 3-(4-Hydroxyphenyl)pyruvate + Ammonia + Hydrogen peroxide (R00729, EC 1.4.3.2). Catalysed by L-amino-acid oxidase: 117538261, 117550024, il4i1 (117562130), 117562636.
Step 2: 3-(4-Hydroxyphenyl)pyruvate <=> Homogentisate. 3-(4-Hydroxyphenyl)pyruvate + Oxygen <=> Homogentisate + CO2 (R02521, EC 1.13.11.27). Catalysed by 4-hydroxyphenylpyruvate dioxygenase: hpdb (117543927), hpda (117557279).
Step 3: Homogentisate <=> 4-Maleylacetoacetate. Homogentisate + Oxygen <=> 4-Maleylacetoacetate (R02519, EC 1.13.11.5). Catalysed by homogentisate 1,2-dioxygenase: hgd (117536285).
Step 4: 4-Maleylacetoacetate <=> 4-Fumarylacetoacetate (R03181, EC 5.2.1.2). Catalysed by maleylacetoacetate isomerase: gstz1 (117550026).
Step 5: 4-Fumarylacetoacetate <=> Acetoacetate + Fumarate. Acetoacetate + Fumarate <=> 4-Fumarylacetoacetate + H2O (R01364, EC 3.7.1.2). Catalysed by fumarylacetoacetase: 117553166, 117557021.

Tetrahydrobiopterin biosynthesis, GTP => BH4 (module M00842, complete in this genome):
Step 1: GTP <=> Formamidopyrimidine nucleoside triphosphate. GTP + H2O <=> Formamidopyrimidine nucleoside triphosphate (R00428, EC 3.5.4.16). Catalysed by GTP cyclohydrolase IA: 117542294, 117544216, gch2 (117544791).
Step 2: Formamidopyrimidine nucleoside triphosphate <=> 2,5-Diaminopyrimidine nucleoside triphosphate. Formamidopyrimidine nucleoside triphosphate + H2O <=> 2,5-Diaminopyrimidine nucleoside triphosphate + Formate (R05046, EC 3.5.4.16). Catalysed by GTP cyclohydrolase IA: 117542294, 117544216, gch2.
Step 3: 2,5-Diaminopyrimidine nucleoside triphosphate <=> 2,5-Diamino-6-(5'-triphosphoryl-3',4'-trihydroxy-2'-oxopentyl)-amino-4-oxopyrimidine (R05048, EC 3.5.4.16). Catalysed by GTP cyclohydrolase IA: 117542294, 117544216, gch2.
Step 4: 2,5-Diamino-6-(5'-triphosphoryl-3',4'-trihydroxy-2'-oxopentyl)-amino-4-oxopyrimidine <=> 7,8-Dihydroneopterin 3'-triphosphate. 7,8-Dihydroneopterin 3'-triphosphate + H2O <=> 2,5-Diamino-6-(5'-triphosphoryl-3',4'-trihydroxy-2'-oxopentyl)-amino-4-oxopyrimidine (R04639, EC 3.5.4.16). Catalysed by GTP cyclohydrolase IA: 117542294, 117544216, gch2.
Step 5: 7,8-Dihydroneopterin 3'-triphosphate <=> 6-Pyruvoyltetrahydropterin. 7,8-Dihydroneopterin 3'-triphosphate <=> 6-Pyruvoyltetrahydropterin + Triphosphate (R04286, EC 4.2.3.12). Catalysed by 6-pyruvoyltetrahydropterin/6-carboxytetrahydropterin synthase: pts (117553533).
Step 6: 6-Pyruvoyltetrahydropterin <=> Tetrahydrobiopterin. Tetrahydrobiopterin + 2 NADP+ <=> 6-Pyruvoyltetrahydropterin + 2 NADPH + 2 H+ (R08208, EC 1.1.1.153). Catalysed by sepiapterin reductase: 117558237, sprb (117558665).

Pyrimidine deoxyribonucleotide biosynthesis, UDP => dTTP (module M00938, complete in this genome):
Step 1: UDP <=> dUDP. Reaction R02018 (117538480, 117552128, rrm2b, 117551829), as in step 7 of module M00053.
Step 2: dUDP <=> dUTP. Reaction R02331 (nme6, 117540287, nme3, nme4, 117549106, nme7, ak9), as in step 8 of module M00053.
Step 3: dUTP <=> dUMP. dUTP + H2O <=> dUMP + Diphosphate (R02100, EC 3.6.1.23). Catalysed by dUTP diphosphatase: dut (117549258).
Step 4: dUMP <=> dTMP. dUMP + 5,10-Methylenetetrahydrofolate <=> Dihydrofolate + dTMP (R02101, EC 2.1.1.45). Catalysed by thymidylate synthase: tyms (117544799).
Step 5: dTMP <=> dTDP. ATP + dTMP <=> ADP + dTDP (R02094, EC 2.7.4.9). Catalysed by dTMP kinase: dtymk (117559036).
Step 6: dTDP <=> dTTP. ATP + dTDP <=> ADP + dTTP (R02093, EC 2.7.4.6). Catalysed by nucleoside-diphosphate kinase: nme6, 117540287, nme3, nme4, 117549106, nme7; adenylate/nucleoside-diphosphate kinase: ak9.

CMP-Neu5Ac/Neu5Gc biosynthesis, animals, UDP-GlcNAc => CMP-Neu5Ac => CMP-Neu5Gc (module M00955, complete in this genome):
Step 1: UDP-N-acetyl-alpha-D-glucosamine <=> N-Acetyl-D-mannosamine. UDP-N-acetyl-alpha-D-glucosamine + H2O <=> N-Acetyl-D-mannosamine + UDP (R00414, EC 3.2.1.183). Catalysed by bifunctional UDP-N-acetylglucosamine 2-epimerase / N-acetylmannosamine kinase: gne (117561279).
Step 2: N-Acetyl-D-mannosamine <=> N-Acetyl-D-mannosamine 6-phosphate. ATP + N-Acetyl-D-mannosamine <=> ADP + N-Acetyl-D-mannosamine 6-phosphate (R02705, EC 2.7.1.60). Catalysed by bifunctional UDP-N-acetylglucosamine 2-epimerase / N-acetylmannosamine kinase: gne.
Step 3: N-Acetyl-D-mannosamine 6-phosphate <=> N-Acetylneuraminate 9-phosphate. N-Acetylneuraminate 9-phosphate + Orthophosphate <=> N-Acetyl-D-mannosamine 6-phosphate + Phosphoenolpyruvate + H2O (R04435, EC 2.5.1.56, 2.5.1.57). Catalysed by sialic acid synthase: 117555257, nansa (117561263), 117561638.
Step 4: N-Acetylneuraminate 9-phosphate <=> N-Acetylneuraminate. N-Acetylneuraminate 9-phosphate + H2O <=> N-Acetylneuraminate + Orthophosphate (R01805, EC 3.1.3.29). Catalysed by N-acylneuraminate-9-phosphatase: nanp (117551253).
Step 5: N-Acetylneuraminate <=> CMP-N-acetylneuraminate. CTP + N-Acetylneuraminate <=> Diphosphate + CMP-N-acetylneuraminate (R01117, EC 2.7.7.43). Catalysed by N-acylneuraminate/3-deoxy-D-glycero-D-galacto-nononate cytidylyltransferase: 117544095.
Step 6: CMP-N-acetylneuraminate <=> CMP-N-glycoloylneuraminate. CMP-N-acetylneuraminate + 2 Ferrocytochrome b5 + Oxygen + 2 H+ <=> CMP-N-glycoloylneuraminate + 2 Ferricytochrome b5 + H2O (R01115, EC 1.14.18.2). Catalysed by CMP-N-acetylneuraminate monooxygenase: 117551232, 117551235.

C19-Steroid hormone biosynthesis, pregnenolone => testosterone => dihydrotestosterone (module M00976, complete in this genome):
Step 1: Pregnenolone <=> 17alpha-Hydroxypregnenolone. Reaction R03783 (cyp17a1, 117561641), as in step 1 of module M00110.
Step 2: 17alpha-Hydroxypregnenolone <=> Dehydroepiandrosterone. Reaction R08517 (cyp17a1, 117561641), as in step 2 of module M00110.
Step 3: Dehydroepiandrosterone <=> Androstenedione. Reaction R01837 (hsd3b1), as in step 3 of module M00110.
Step 4: Androstenedione <=> Testosterone. Testosterone + NAD+ <=> Androstenedione + NADH + H+ (R01836, EC 1.1.1.239). Catalysed by 17beta-estradiol 17-dehydrogenase / 3alpha(17beta)-hydroxysteroid dehydrogenase (NAD+) / 3-oxoacyl-[acyl-carrier protein] reductase alpha subunit: hsd17b8 (117535278). Alternatively: Testosterone + NADP+ <=> Androstenedione + NADPH + H+ (R01838, EC 1.1.1.64). Catalysed by testosterone 17beta-dehydrogenase (NADP+): hsd17b3 (117558652).
Step 5: Testosterone <=> Dihydrotestosterone. Dihydrotestosterone + NADP+ <=> Testosterone + NADPH + H+ (R02497, EC 1.3.1.22). Catalysed by 3-oxo-5-alpha-steroid 4-dehydrogenase 1: srd5a1 (117562996); 3-oxo-5-alpha-steroid 4-dehydrogenase 3 / polyprenol reductase: srd5a3 (117555171).

Urea cycle (module M00029, complete in this genome):
Step 1: Ammonia <=> Carbamoyl phosphate. 2 ATP + Ammonia + CO2 + H2O <=> 2 ADP + Orthophosphate + Carbamoyl phosphate (R00149, EC 6.3.4.16). Catalysed by carbamoyl-phosphate synthase (ammonia): cps1 (117538394).
Step 2: Carbamoyl phosphate + L-Ornithine <=> L-Citrulline. Carbamoyl phosphate + L-Ornithine <=> Orthophosphate + L-Citrulline (R01398, EC 2.1.3.3). Catalysed by ornithine carbamoyltransferase: otc (117544582).
Step 3: L-Citrulline + L-Aspartate <=> N-(L-Arginino)succinate. ATP + L-Citrulline + L-Aspartate <=> AMP + Diphosphate + N-(L-Arginino)succinate (R01954, EC 6.3.4.5). Catalysed by argininosuccinate synthase: ass1 (117538884).
Step 4: N-(L-Arginino)succinate <=> L-Arginine + Fumarate. N-(L-Arginino)succinate <=> Fumarate + L-Arginine (R01086, EC 4.3.2.1). Catalysed by argininosuccinate lyase: asl (117540211).
Step 5: L-Arginine <=> L-Ornithine + Urea. L-Arginine + H2O <=> L-Ornithine + Urea (R00551, EC 3.5.3.1). Catalysed by arginase: arg2 (117557532).

Guanine ribonucleotide biosynthesis, IMP => GDP,GTP (module M00050, complete in this genome):
Step 1: IMP <=> Xanthosine 5'-phosphate. IMP + NAD+ + H2O <=> Xanthosine 5'-phosphate + NADH + H+ (R01130, EC 1.1.1.205). Catalysed by IMP dehydrogenase: impdh2 (117541762), impdh1a (117545764), 117559144.
Step 2: Xanthosine 5'-phosphate <=> GMP. ATP + Xanthosine 5'-phosphate + Ammonia <=> AMP + Diphosphate + GMP (R01230, EC 6.3.5.2). Catalysed by GMP synthase (glutamine-hydrolysing): gmps (117551655). Alternatively: ATP + Xanthosine 5'-phosphate + L-Glutamine + H2O <=> AMP + Diphosphate + GMP + L-Glutamate (R01231, EC 6.3.5.2). Catalysed by GMP synthase (glutamine-hydrolysing): gmps.
Step 3: GMP <=> GDP. ATP + GMP <=> ADP + GDP (R00332, EC 2.7.4.8). Catalysed by guanylate kinase: guk1b (117557179), guk1a (117558475).
Step 4: GDP <=> GTP. ATP + GDP <=> ADP + GTP (R00330, EC 2.7.4.6). Catalysed by nucleoside-diphosphate kinase: nme6, 117540287, nme3, nme4, 117549106, nme7; adenylate/nucleoside-diphosphate kinase: ak9.

Pyrimidine ribonucleotide biosynthesis, UMP => UDP/UTP,CDP/CTP (module M00052, complete in this genome):
Step 1: UMP <=> UDP. ATP + UMP <=> ADP + UDP (R00158, EC 2.7.4.14). Catalysed by UMP-CMP kinase: cmpk1 (117545601); UMP-CMP kinase 2, mitochondrial: cmpk2 (117550063).
Step 2: UDP <=> UTP. ATP + UDP <=> ADP + UTP (R00156, EC 2.7.4.6). Catalysed by nucleoside-diphosphate kinase: nme6, 117540287, nme3, nme4, 117549106, nme7; adenylate/nucleoside-diphosphate kinase: ak9.
Step 3: UTP <=> CTP. ATP + UTP + Ammonia <=> ADP + Orthophosphate + CTP (R00571, EC 6.3.4.2). Catalysed by CTP synthase: 117557476, ctps1a (117559962). Alternatively: ATP + UTP + L-Glutamine + H2O <=> ADP + Orthophosphate + CTP + L-Glutamate (R00573, EC 6.3.4.2). Catalysed by CTP synthase: 117557476, ctps1a.
Step 4: CTP <=> CDP. ATP + CDP <=> ADP + CTP (R00570, EC 2.7.4.6). Catalysed by nucleoside-diphosphate kinase: nme6, 117540287, nme3, nme4, 117549106, nme7; adenylate/nucleoside-diphosphate kinase: ak9.

C1-unit interconversion, eukaryotes (module M00141, complete in this genome):
Step 1: Tetrahydrofolate <=> 5,10-Methylenetetrahydrofolate. 5,10-Methylenetetrahydrofolate + Glycine + H2O <=> Tetrahydrofolate + L-Serine (R00945, EC 2.1.2.1). Catalysed by glycine hydroxymethyltransferase: shmt2 (117534182), shmt1 (117534922), 117541900, 117552834.
Step 2: 5,10-Methylenetetrahydrofolate <=> 5,10-Methenyltetrahydrofolate. 5,10-Methylenetetrahydrofolate + NADP+ <=> 5,10-Methenyltetrahydrofolate + NADPH (R01220, EC 1.5.1.5). Catalysed by methylenetetrahydrofolate dehydrogenase (NADP+) / methenyltetrahydrofolate cyclohydrolase / formyltetrahydrofolate synthetase: mthfd1b (117550107). Alternatively: 5,10-Methylenetetrahydrofolate + NAD+ <=> 5,10-Methenyltetrahydrofolate + NADH (R01218, EC 1.5.1.15). Catalysed by methylenetetrahydrofolate dehydrogenase(NAD+) / 5,10-methenyltetrahydrofolate cyclohydrolase: mthfd2l (117559834), mthfd2 (117561042).
Step 3: 5,10-Methenyltetrahydrofolate <=> 10-Formyltetrahydrofolate. 5,10-Methenyltetrahydrofolate + H2O <=> 10-Formyltetrahydrofolate + H+ (R01655, EC 3.5.4.9). Catalysed by methylenetetrahydrofolate dehydrogenase (NADP+) / methenyltetrahydrofolate cyclohydrolase / formyltetrahydrofolate synthetase: mthfd1b; methylenetetrahydrofolate dehydrogenase(NAD+) / 5,10-methenyltetrahydrofolate cyclohydrolase: mthfd2l, mthfd2.
Step 4: 10-Formyltetrahydrofolate <=> Tetrahydrofolate. Tetrahydrofolate + Formate + ATP <=> ADP + Orthophosphate + 10-Formyltetrahydrofolate (R00943, EC 6.3.4.3). Catalysed by methylenetetrahydrofolate dehydrogenase (NADP+) / methenyltetrahydrofolate cyclohydrolase / formyltetrahydrofolate synthetase: mthfd1b; monofunctional C1-tetrahydrofolate synthase, mitochondrial: mthfd1l (117537532).

Catecholamine biosynthesis, tyrosine => dopamine => noradrenaline => adrenaline (module M00042, complete in this genome):
Step 1: L-Tyrosine <=> 3,4-Dihydroxy-L-phenylalanine. L-Tyrosine + Oxygen <=> 3,4-Dihydroxy-L-phenylalanine + H2O (R00731, EC 1.14.18.1). Catalysed by tyrosinase: tyr (117534898), 117535274. Alternatively: Tetrahydrobiopterin + L-Tyrosine + Oxygen <=> 3,4-Dihydroxy-L-phenylalanine + Dihydrobiopterin + H2O (R01815, EC 1.14.16.2). Catalysed by tyrosine 3-monooxygenase: th (117545933), th2 (117552492).
Step 2: 3,4-Dihydroxy-L-phenylalanine <=> Dopamine. 3,4-Dihydroxy-L-phenylalanine <=> Dopamine + CO2 (R02080, EC 4.1.1.28). Catalysed by aromatic-L-amino-acid/L-tryptophan decarboxylase: ddc (117537432).
Step 3: Dopamine <=> L-Noradrenaline. Dopamine + 2 Ascorbate + Oxygen <=> L-Noradrenaline + 2 Monodehydroascorbate + H2O (R02535, EC 1.14.17.1). Catalysed by dopamine beta-monooxygenase: dbh (117534087).
Step 4: L-Noradrenaline <=> L-Adrenaline. S-Adenosyl-L-methionine + L-Noradrenaline <=> S-Adenosyl-L-homocysteine + L-Adrenaline (R02533, EC 2.1.1.28). Catalysed by phenylethanolamine N-methyltransferase: 117543104.

Coenzyme A biosynthesis, pantothenate => CoA (module M00120, complete in this genome):
Step 1: Pantothenate <=> D-4'-Phosphopantothenate. ATP + Pantothenate <=> ADP + D-4'-Phosphopantothenate (R03018, EC 2.7.1.33). Catalysed by type II pantothenate kinase: pank2 (117558916), pank1a (117560784).
Step 2: D-4'-Phosphopantothenate <=> (R)-4'-Phosphopantothenoyl-L-cysteine. ATP + D-4'-Phosphopantothenate + L-Cysteine <=> AMP + Diphosphate + (R)-4'-Phosphopantothenoyl-L-cysteine (R04230, EC 6.3.2.51). Catalysed by phosphopantothenate---cysteine ligase (ATP): ppcs (117548218).
Step 3: (R)-4'-Phosphopantothenoyl-L-cysteine <=> Pantetheine 4'-phosphate. (R)-4'-Phosphopantothenoyl-L-cysteine <=> Pantetheine 4'-phosphate + CO2 (R03269, EC 4.1.1.36). Catalysed by phosphopantothenoylcysteine decarboxylase: ppcdc (117538887).
Step 4: Pantetheine 4'-phosphate <=> Dephospho-CoA. ATP + Pantetheine 4'-phosphate <=> Diphosphate + Dephospho-CoA (R03035, EC 2.7.7.3). Catalysed by phosphopantetheine adenylyltransferase / dephospho-CoA kinase: coasy (117543232).
Step 5: Dephospho-CoA <=> CoA. ATP + Dephospho-CoA <=> ADP + CoA (R00130, EC 2.7.1.24). Catalysed by dephospho-CoA kinase: dcakd (117543261); phosphopantetheine adenylyltransferase / dephospho-CoA kinase: coasy.

Sphingosine biosynthesis (module M00099, complete in this genome):
Step 1: Palmitoyl-CoA <=> 3-Dehydrosphinganine. Palmitoyl-CoA + L-Serine <=> 3-Dehydrosphinganine + CoA + CO2 (R01281, EC 2.3.1.50). Catalysed by serine palmitoyltransferase: 117542393, sptlc3 (117553359), sptlc2b (117554214), sptlc1 (117562099).
Step 2: 3-Dehydrosphinganine <=> Sphinganine. Sphinganine + NADP+ <=> 3-Dehydrosphinganine + NADPH + H+ (R02978, EC 1.1.1.102). Catalysed by 3-dehydrosphinganine reductase: kdsr (117558348).
Step 3: Sphinganine <=> Dihydroceramide. Acyl-CoA + Sphinganine <=> CoA + Dihydroceramide (R06517, EC 2.3.1.291, 2.3.1.297, 2.3.1.298, 2.3.1.299). Catalysed by sphingoid base N-stearoyltransferase: cers1 (117534813); sphingoid base N-palmitoyltransferase: cers6 (117538359), cers5 (117539539), 117540761; very-long-chain ceramide synthase: 117532698, cers2b (117540990), cers2a (117542640), 117547208; very-long-chain ceramide synthase / ultra-long-chain ceramide synthase: cers3a (117550147), cers3b (117557662).
